Lactobacillus gallinarum strain An119 (Tjmoutinho/Lactobacillus): Amino sugar and nucleotide sugar metabolism
Organism: Lactobacillus gallinarum
12 reactions and 10 genes.
The model file names no subsystems; reactions are grouped by the subsystem or pathway that their identifiers have in BiGG, VMH, KEGG or MetaCyc, so a group may be only a fragment of its pathway.

1. CDP-3,6-dideoxy-D-glucose 2-epimerase (rxn02975_c), EC 5.1.3.10
   CDPparatose ⇌ CDPtyvelose  (cytosol)
   Genes: 52242_._6_._peg_._135

2. N-Acetyl-D-glucosamine-6-phosphate amidohydrolase (rxn01484_c), EC 3.5.1.25
   H2O + N-Acetyl-D-glucosamine 6-phosphate ⇌ Acetate + D-Glucosamine phosphate  (cytosol)
   Genes: 52242_._6_._peg_._1844

3. D-glucosamine-6-phosphate aminohydrolase (ketol isomerizing) (rxn00552_c), EC 3.5.99.6
   H2O + D-Glucosamine phosphate → NH3 + D-fructose-6-phosphate  (cytosol)
   Genes: 52242_._6_._peg_._201

4. D-Glucosamine 1-phosphate 1,6-phosphomutase (rxn01485_c), EC 5.4.2.10
   D-Glucosamine1-phosphate ⇌ D-Glucosamine phosphate  (cytosol)
   Genes: 52242_._6_._peg_._45

5. UDP-N-acetylmuramate:NADP+ oxidoreductase (rxn02285_c), EC 1.1.1.158, 1.3.1.98
   NADP + UDP-MurNAc ⇌ NADPH + H+ + UDP-N-acetylglucosamine enolpyruvate  (cytosol)
   Genes: 52242_._6_._peg_._52

6. Phosphoenolpyruvate:UDP-N-acetyl-D-glucosamine 1-carboxyvinyl-transferase (rxn00461_c), EC 2.5.1.7
   UDP-N-acetylglucosamine + Phosphoenolpyruvate ⇌ Phosphate + UDP-N-acetylglucosamine enolpyruvate  (cytosol)
   Genes: 52242_._6_._peg_._884

7. Acetyl-CoA:D-glucosamine-1-phosphate N-acetyltransferase (rxn03638_c), EC 2.3.1.157
   Acetyl-CoA + D-Glucosamine1-phosphate → CoA + H+ + N-Acetyl-D-glucosamine1-phosphate  (cytosol)
   Genes: 52242_._6_._peg_._874 and 52242_._6_._peg_._874

8. UTP:N-acetyl-alpha-D-glucosamine-1-phosphate uridylyltransferase (rxn00293_c), EC 2.7.7.23
   UTP + N-Acetyl-D-glucosamine1-phosphate ⇌ PPi + UDP-N-acetylglucosamine  (cytosol)
   Genes: 52242_._6_._peg_._874 and 52242_._6_._peg_._874

9. UDP-N-acetyl-D-glucosamine 2-epimerase (rxn00292_c), EC 3.2.1.183, 5.1.3.14
   H2O + UDP-N-acetylglucosamine → UDP + N-Acetyl-D-mannosamine  (cytosol)
   Genes: 52242_._6_._peg_._135

10. UDP-N-acetyl-D-glucosamine 4-epimerase (rxn00295_c), EC 5.1.3.2, 5.1.3.7
   UDP-N-acetylglucosamine ⇌ UDP-N-acetyl-D-galactosamine  (cytosol)
   Genes: 52242_._6_._peg_._1236 or 52242_._6_._peg_._1340

11. UDP-N-acetyl-D-glucosamine 2-epimerase (rxn00297_c), EC 5.1.3.14
   UDP-N-acetylglucosamine ⇌ UDP-N-acetyl-D-mannosamine  (cytosol)
   Genes: 52242_._6_._peg_._135

12. ATP:D-galacturonate 1-phosphotransferase (rxn01455_c), EC 2.7.1.44
   ATP + D-Galacturonate ⇌ ADP + H+ + D-Galacturonate 1-phosphate  (cytosol)
   Genes: 52242_._6_._peg_._1770